# Biosynthesis of secondary metabolites - Azospirillum brasilense Az39 (part 3 of 3)
KEGG pathway abq01110
Organism: Azospirillum brasilense Az39 (Prokaryotes > Bacteria > Alphaproteobacteria > Azospirillum)
Genes are placed on KEGG's reference pathway by orthology. The organism may not use every step.

Further reactions
- L-Glutamate 5-semialdehyde <=> L-Glutamyl 5-phosphate. L-Glutamate 5-semialdehyde + Orthophosphate + NADP+ <=> L-Glutamyl 5-phosphate + NADPH + H+ (R03313, EC 1.2.1.41). Catalysed by glutamate-5-semialdehyde dehydrogenase: proA (ABAZ39_02165).
- N-Acetyl-L-glutamate 5-semialdehyde <=> N-Acetyl-L-glutamate 5-phosphate. N-Acetyl-L-glutamate 5-semialdehyde + Orthophosphate + NADP+ <=> N-Acetyl-L-glutamate 5-phosphate + NADPH + H+ (R03443, EC 1.2.1.38). Catalysed by N-acetyl-gamma-glutamyl-phosphate reductase: argC (ABAZ39_07765).
- L-Ornithine <=> Putrescine. L-Ornithine <=> Putrescine + CO2 (R00670, EC 4.1.1.17). Catalysed by ornithine decarboxylase: ABAZ39_06105, ABAZ39_12645.
- S-Adenosylmethioninamine + Putrescine <=> Spermidine. S-Adenosylmethioninamine + Putrescine <=> 5'-Methylthioadenosine + Spermidine (R01920, EC 2.5.1.16). Catalysed by spermidine synthase: ABAZ39_13850.
- sn-Glycerol 3-phosphate <=> Glycerone phosphate. sn-Glycerol 3-phosphate + NAD+ <=> Glycerone phosphate + NADH + H+ (R00842, EC 1.1.1.94). Catalysed by glycerol-3-phosphate dehydrogenase (NAD(P)+): ABAZ39_12820.
- sn-Glycerol 3-phosphate <=> Glycerone phosphate. sn-Glycerol 3-phosphate + NADP+ <=> Glycerone phosphate + NADPH + H+ (R00844, EC 1.1.1.94). Catalysed by glycerol-3-phosphate dehydrogenase (NAD(P)+): ABAZ39_12820.
- sn-Glycerol 3-phosphate <=> Glycerone phosphate. sn-Glycerol 3-phosphate + FAD <=> Glycerone phosphate + FADH2 (R00848, EC 1.1.5.3). Catalysed by glycerol-3-phosphate dehydrogenase: ABAZ39_24365.
- sn-Glycerol 3-phosphate <=> 1-Acyl-sn-glycerol 3-phosphate. Acyl phosphate + sn-Glycerol 3-phosphate <=> 1-Acyl-sn-glycerol 3-phosphate + Orthophosphate (R12241, EC 2.3.1.275). Catalysed by acyl phosphate:glycerol-3-phosphate acyltransferase: ABAZ39_19060.
- D-Ribulose 5-phosphate <=> D-Xylulose 5-phosphate (R01529, EC 5.1.3.1). Catalysed by ribulose-phosphate 3-epimerase: ABAZ39_08805.
- 2-Polyprenyl-6-methoxyphenol <=> 2-Polyprenyl-6-methoxy-1,4-benzoquinone. 2-Polyprenyl-6-methoxyphenol + Oxygen <=> 2-Polyprenyl-6-methoxy-1,4-benzoquinone + H2O (R08773, EC 1.14.13.-). Catalysed by 2-octaprenyl-6-methoxyphenol hydroxylase: ABAZ39_13580.
- 2-Polyprenyl-6-methoxy-1,4-benzoquinone <=> 2-Polyprenyl-3-methyl-6-methoxy-1,4-benzoquinone. 2-Polyprenyl-6-methoxy-1,4-benzoquinone + S-Adenosyl-L-methionine <=> 2-Polyprenyl-3-methyl-6-methoxy-1,4-benzoquinone + S-Adenosyl-L-homocysteine (R08774). Catalysed by demethylmenaquinone methyltransferase / 2-methoxy-6-polyprenyl-1,4-benzoquinol methylase: ubiE.
- 2-Polyprenyl-3-methyl-6-methoxy-1,4-benzoquinone <=> 2-Polyprenyl-3-methyl-5-hydroxy-6-methoxy-1,4-benzoquinone. 2-Polyprenyl-3-methyl-6-methoxy-1,4-benzoquinone + Reduced acceptor + Oxygen <=> 2-Polyprenyl-3-methyl-5-hydroxy-6-methoxy-1,4-benzoquinone + Acceptor + H2O (R08775, EC 1.14.13.-). Catalysed by 3-demethoxyubiquinol 3-hydroxylase: ABAZ39_01455, ABAZ39_02420.
- D-Fructose 6-phosphate <=> D-Fructose 1,6-bisphosphate. ATP + D-Fructose 6-phosphate <=> ADP + D-Fructose 1,6-bisphosphate (R00756, EC 2.7.1.11). Catalysed by ATP-dependent phosphofructokinase / diphosphate-dependent phosphofructokinase: ABAZ39_09380.
- D-Fructose 1,6-bisphosphate <=> Glycerone phosphate + D-Glyceraldehyde 3-phosphate (R01068, EC 4.1.2.13). Catalysed by fructose-bisphosphate aldolase, class II: ABAZ39_31215; fructose-bisphosphate aldolase, class I: ABAZ39_04705.
- D-Glyceraldehyde 3-phosphate <=> Glycerone phosphate (R01015, EC 5.3.1.1). Catalysed by triosephosphate isomerase (TIM): ABAZ39_08060.
- D-Glyceraldehyde 3-phosphate <=> 3-Phospho-D-glyceroyl phosphate. D-Glyceraldehyde 3-phosphate + Orthophosphate + NAD+ <=> 3-Phospho-D-glyceroyl phosphate + NADH + H+ (R01061, EC 1.2.1.12). Catalysed by glyceraldehyde 3-phosphate dehydrogenase (phosphorylating): gapA (ABAZ39_04725), gapA (ABAZ39_30830).
- D-Glyceraldehyde 3-phosphate + D-Fructose 6-phosphate <=> D-Erythrose 4-phosphate + D-Xylulose 5-phosphate. D-Fructose 6-phosphate + D-Glyceraldehyde 3-phosphate <=> D-Erythrose 4-phosphate + D-Xylulose 5-phosphate (R01067, EC 2.2.1.1). Catalysed by transketolase: ABAZ39_04730, ABAZ39_10970, ABAZ39_10975, ABAZ39_33045, ABAZ39_33050.
- D-Glyceraldehyde 3-phosphate + Sedoheptulose 7-phosphate <=> D-Xylulose 5-phosphate + D-Ribose 5-phosphate. Sedoheptulose 7-phosphate + D-Glyceraldehyde 3-phosphate <=> D-Ribose 5-phosphate + D-Xylulose 5-phosphate (R01641, EC 2.2.1.1). Catalysed by transketolase: ABAZ39_04730, ABAZ39_10970, ABAZ39_10975, ABAZ39_33045, ABAZ39_33050.
- D-Ribose 5-phosphate <=> 5-Phospho-alpha-D-ribose 1-diphosphate. ATP + D-Ribose 5-phosphate <=> AMP + 5-Phospho-alpha-D-ribose 1-diphosphate (R01049, EC 2.7.6.1). Catalysed by ribose-phosphate pyrophosphokinase: ABAZ39_08565, ABAZ39_31555.
- D-Ribose 5-phosphate <=> D-Ribulose 5-phosphate (R01056, EC 5.3.1.6). Catalysed by ribose 5-phosphate isomerase B: ABAZ39_05885.
- D-Glyceraldehyde 3-phosphate + Sedoheptulose 7-phosphate <=> D-Erythrose 4-phosphate + D-Fructose 6-phosphate. Sedoheptulose 7-phosphate + D-Glyceraldehyde 3-phosphate <=> D-Erythrose 4-phosphate + D-Fructose 6-phosphate (R08575, EC 2.2.1.2). Catalysed by transaldolase: ABAZ39_02075.
- D-Fructose 6-phosphate <=> D-Fructose 1,6-bisphosphate. D-Fructose 1,6-bisphosphate + H2O <=> D-Fructose 6-phosphate + Orthophosphate (R00762, EC 3.1.3.11). Catalysed by fructose-1,6-bisphosphatase II / sedoheptulose-1,7-bisphosphatase: glpX (ABAZ39_07720).
- D-Fructose 6-phosphate <=> D-Fructose 1,6-bisphosphate. Diphosphate + D-Fructose 6-phosphate <=> Orthophosphate + D-Fructose 1,6-bisphosphate (R00764, EC 2.7.1.90). Catalysed by ATP-dependent phosphofructokinase / diphosphate-dependent phosphofructokinase: ABAZ39_09380.
- 2-Oxoadipate <=> Glutaryl-CoA. 2-Oxoadipate + CoA + NAD+ <=> Glutaryl-CoA + CO2 + NADH + H+ (R01933, EC 1.2.1.-). Catalysed by dihydrolipoyl dehydrogenase: ABAZ39_02060, ABAZ39_17550; 2-oxoglutarate dehydrogenase E2 component (dihydrolipoamide succinyltransferase): ABAZ39_12225.
- Glutaryl-CoA <=> Crotonoyl-CoA. Glutaryl-CoA + Electron-transferring flavoprotein <=> Crotonoyl-CoA + Reduced electron-transferring flavoprotein + CO2 (R02488, EC 1.3.8.6). Catalysed by glutaryl-CoA dehydrogenase: ABAZ39_20415.
- Indole <=> L-Tryptophan. L-Serine + Indole <=> L-Tryptophan + H2O (R00674, EC 4.2.1.20). Catalysed by tryptophan synthase alpha chain: trpA; tryptophan synthase beta chain: ABAZ39_00740.
- S-Adenosyl-L-methionine <=> S-Adenosylmethioninamine. S-Adenosyl-L-methionine + H+ <=> S-Adenosylmethioninamine + CO2 (R00178, EC 4.1.1.50). Catalysed by S-adenosylmethionine decarboxylase: ABAZ39_13855.
- L-Arginine <=> Urea + L-Ornithine. L-Arginine + H2O <=> L-Ornithine + Urea (R00551, EC 3.5.3.1). Catalysed by arginase: ABAZ39_20500.
- L-Arginine <=> L-Citrulline. L-Arginine + H2O <=> L-Citrulline + Ammonia (R00552, EC 3.5.3.6). Catalysed by arginine deiminase: ABAZ39_11680.
- Agmatine <=> Putrescine. Agmatine + H2O <=> Putrescine + Urea (R01157, EC 3.5.3.11). Catalysed by agmatinase: ABAZ39_10885, ABAZ39_25565.
- Agmatine <=> N-Carbamoylputrescine. Agmatine + H2O <=> N-Carbamoylputrescine + Ammonia (R01416, EC 3.5.3.12). Catalysed by agmatine deiminase: ABAZ39_06745.
- Propanoyl-CoA <=> (S)-Methylmalonyl-CoA. ATP + Propanoyl-CoA + HCO3- <=> ADP + Orthophosphate + (S)-Methylmalonyl-CoA (R01859, EC 6.4.1.3). Catalysed by propionyl-CoA carboxylase alpha subunit: ABAZ39_21945; propionyl-CoA carboxylase beta subunit: ABAZ39_21950.
- Prephenate <=> 3-(4-Hydroxyphenyl)pyruvate. Prephenate + NAD+ <=> 3-(4-Hydroxyphenyl)pyruvate + CO2 + NADH + H+ (R01728, EC 1.3.1.12). Catalysed by cyclohexadieny/prephenate dehydrogenase: ABAZ39_19135.
- Isocitrate <=> Oxalosuccinate. Isocitrate + NADP+ <=> Oxalosuccinate + NADPH + H+ (R01899, EC 1.1.1.42). Catalysed by isocitrate dehydrogenase: ABAZ39_04080, ABAZ39_04110.
- Oxalosuccinate <=> 2-Oxoglutarate. Oxalosuccinate <=> 2-Oxoglutarate + CO2 (R00268, EC 1.1.1.42). Catalysed by isocitrate dehydrogenase: ABAZ39_04080, ABAZ39_04110.
- (S)-Malate <=> Fumarate. (S)-Malate <=> Fumarate + H2O (R01082, EC 4.2.1.2). Catalysed by fumarate hydratase, class I: ABAZ39_06945; fumarate hydratase, class II: ABAZ39_09420.
- D-Glucose 1-phosphate <=> alpha-D-Glucose 6-phosphate (R00959, EC 5.4.2.2). Catalysed by phosphoglucomutase: ABAZ39_00825.
- alpha-D-Glucose 6-phosphate <=> beta-D-Glucose 6-phosphate (R02739, EC 5.3.1.9). Catalysed by glucose-6-phosphate isomerase: pgi (ABAZ39_10535).
- 6-Phospho-D-gluconate <=> D-Ribulose 5-phosphate. 6-Phospho-D-gluconate + NADP+ <=> D-Ribulose 5-phosphate + CO2 + NADPH + H+ (R01528, EC 1.1.1.44). Catalysed by 6-phosphogluconate dehydrogenase: ABAZ39_19295.
- 6-Phospho-D-gluconate <=> D-Ribulose 5-phosphate. 6-Phospho-D-gluconate + NAD+ <=> D-Ribulose 5-phosphate + CO2 + NADH + H+ (R10221, EC 1.1.1.343). Catalysed by 6-phosphogluconate dehydrogenase: ABAZ39_19295.
- alpha-D-Glucose 6-phosphate <=> beta-D-Fructose 6-phosphate (R02740, EC 5.3.1.9). Catalysed by glucose-6-phosphate isomerase: pgi.
- alpha-D-Glucose 6-phosphate <=> D-Fructose 6-phosphate (R13199, EC 5.3.1.9). Catalysed by glucose-6-phosphate isomerase: pgi.
- D-Glucose 1-phosphate <=> D-Glucose 6-phosphate (R08639, EC 5.4.2.2). Catalysed by phosphoglucomutase: ABAZ39_00825.
- D-Glucose 6-phosphate <=> D-Glucose. ATP + D-Glucose <=> ADP + D-Glucose 6-phosphate (R00299, EC 2.7.1.2). Catalysed by glucokinase: ABAZ39_10170.
- D-Gluconic acid <=> 6-Phospho-D-gluconate. ATP + D-Gluconic acid <=> ADP + 6-Phospho-D-gluconate (R01737, EC 2.7.1.12). Catalysed by gluconokinase: ABAZ39_19285.
- D-Glucose 6-phosphate <=> D-Fructose 6-phosphate (R00771, EC 5.3.1.9). Catalysed by glucose-6-phosphate isomerase: pgi.
- D-Glucose 6-phosphate <=> 1D-myo-Inositol 3-phosphate (R07324, EC 5.5.1.4). Catalysed by myo-inositol-1-phosphate synthase: ABAZ39_26355.
- 1D-myo-Inositol 3-phosphate <=> myo-Inositol. 1D-myo-Inositol 3-phosphate + H2O <=> myo-Inositol + Orthophosphate (R01187, EC 3.1.3.25). Catalysed by myo-inositol-1(or 4)-monophosphatase: ABAZ39_04670.
- Starch <=> D-Glucose 1-phosphate. Starch + Orthophosphate <=> Amylose + D-Glucose 1-phosphate (R02111, EC 2.4.1.1). Catalysed by glycogen phosphorylase: ABAZ39_11700, ABAZ39_17185; 4-alpha-glucanotransferase: ABAZ39_05215, ABAZ39_19815.
- Starch <=> Maltose + Dextrin. Starch <=> Dextrin + Maltose (R02112, EC 3.2.1.1). Catalysed by maltose alpha-D-glucosyltransferase / alpha-amylase: ABAZ39_05185, ABAZ39_11005.
- Maltodextrin <=> Maltose. Maltodextrin + H2O <=> Maltose (R11262, EC 3.2.1.1). Catalysed by maltose alpha-D-glucosyltransferase / alpha-amylase: ABAZ39_05185, ABAZ39_11005.
- L-Homoserine <=> O-Succinyl-L-homoserine. Succinyl-CoA + L-Homoserine <=> CoA + O-Succinyl-L-homoserine (R01777, EC 2.3.1.46). Catalysed by homoserine O-acetyltransferase/O-succinyltransferase: ABAZ39_17345, metX (ABAZ39_19150); homoserine O-succinyltransferase/O-acetyltransferase: ABAZ39_12155.
- Succinate <=> Succinyl-CoA. ATP + Succinate + CoA <=> ADP + Orthophosphate + Succinyl-CoA (R00405, EC 6.2.1.5). Catalysed by succinyl-CoA synthetase alpha subunit: ABAZ39_07605, ABAZ39_12215, ABAZ39_29990; succinyl-CoA synthetase beta subunit: sucC (ABAZ39_07610), sucC (ABAZ39_12210), ABAZ39_29995.
- Succinate <=> Fumarate. Quinone + Succinate <=> Hydroquinone + Fumarate (R02164, EC 1.3.5.1). Catalysed by succinate dehydrogenase flavoprotein subunit: ABAZ39_12105; succinate dehydrogenase cytochrome b subunit: ABAZ39_12115; succinate dehydrogenase membrane anchor subunit: ABAZ39_12110.
- Succinate <=> Succinyl-CoA. Succinyl-CoA + Acetate <=> Acetyl-CoA + Succinate (R10343, EC 2.8.3.18). Catalysed by succinyl-CoA:acetate CoA-transferase: ABAZ39_26615.
- L-Threonine <=> Glycine. L-Threonine <=> Glycine + Acetaldehyde (R00751, EC 4.1.2.48). Catalysed by threonine aldolase: ABAZ39_04460.
- L-Threonine <=> 2-Oxobutanoate. L-Threonine <=> 2-Oxobutanoate + Ammonia (R00996, EC 4.3.1.19). Catalysed by threonine dehydratase: ABAZ39_04030, ABAZ39_08770, ABAZ39_22640, ABAZ39_31355.
- beta-Citronellol <=> (R)-(+)-Citronellal. beta-Citronellol + NAD+ <=> (R)-(+)-Citronellal + NADH + H+ (R10125, EC 1.1.1.-). Catalysed by citronellol/citronellal dehydrogenase: ABAZ39_31405.
- Penicillin <=> 6-Aminopenicillanate. Penicillin + H2O <=> Carboxylate + 6-Aminopenicillanate (R02170, EC 3.5.1.11). Catalysed by penicillin G amidase: ABAZ39_22635.
- Penicillin <=> Penicilloic acid. Penicillin + H2O <=> Penicilloic acid (R06363, EC 3.5.2.6). Catalysed by beta-lactamase class A: ABAZ39_23195.
- Fe-coproporphyrin III <=> Coproporphyrin III. Fe-coproporphyrin III + 2 H+ <=> Coproporphyrin III + Fe2+ (R11329, EC 4.99.1.9). Catalysed by protoporphyrin/coproporphyrin ferrochelatase: hemH.
- Aminofructose 6-phosphate <=> Iminoerythrose 4-phosphate. Aminofructose 6-phosphate + D-Ribose 5-phosphate <=> Iminoerythrose 4-phosphate + Sedoheptulose 7-phosphate (R06590, EC 2.2.1.1). Catalysed by transketolase: ABAZ39_04730, ABAZ39_10970, ABAZ39_10975, ABAZ39_33045, ABAZ39_33050.
- 4,4'-Diaponeurosporene <=> 4,4'-Diaponeurosporenic acid. 4,4'-Diaponeurosporene + 3 Reduced acceptor + 3 Oxygen <=> 4,4'-Diaponeurosporenic acid + 3 Acceptor + 4 H2O (R07654). Catalysed by diapolycopene oxygenase: ABAZ39_01055.
- 4,4'-Diapolycopene <=> 4,4'-Diapolycopenedial. 4,4'-Diapolycopene + 4 Reduced acceptor + 4 Oxygen <=> 4,4'-Diapolycopenedial + 4 Acceptor + 6 H2O (R09671, EC 1.14.99.44). Catalysed by diapolycopene oxygenase: ABAZ39_01055.
- AMP <=> ADP. ATP + AMP <=> 2 ADP (R00127, EC 2.7.4.3). Catalysed by adenylate kinase: ABAZ39_03735.
- IMP <=> 1-(5'-Phosphoribosyl)-5-formamido-4-imidazolecarboxamide. IMP + H2O <=> 1-(5'-Phosphoribosyl)-5-formamido-4-imidazolecarboxamide (R01127, EC 3.5.4.10). Catalysed by phosphoribosylaminoimidazolecarboxamide formyltransferase / IMP cyclohydrolase: purH (ABAZ39_12755).
- IMP <=> Xanthosine 5'-phosphate. IMP + NAD+ + H2O <=> Xanthosine 5'-phosphate + NADH + H+ (R01130, EC 1.1.1.205). Catalysed by IMP dehydrogenase: ABAZ39_18835.
- Xanthosine 5'-phosphate <=> Xanthine. Xanthosine 5'-phosphate + Diphosphate <=> Xanthine + 5-Phospho-alpha-D-ribose 1-diphosphate (R02142, EC 2.4.2.22). Catalysed by xanthine phosphoribosyltransferase: ABAZ39_13525.
- Xanthosine 5'-phosphate <=> Xanthosine. Xanthosine 5'-phosphate + H2O <=> Xanthosine + Orthophosphate (R02719, EC 3.1.3.5). Catalysed by 5'/3'-nucleotidase: ABAZ39_16735; 5'-nucleotidase / UDP-sugar diphosphatase: ABAZ39_06415, ABAZ39_15280.
- Xanthosine <=> Xanthine. Xanthosine + Orthophosphate <=> Xanthine + alpha-D-Ribose 1-phosphate (R02297, EC 2.4.2.1). Catalysed by purine-nucleoside phosphorylase: ABAZ39_08915.
- Sulfate <=> Adenylyl sulfate. ATP + Sulfate <=> Diphosphate + Adenylyl sulfate (R00529, EC 2.7.7.4). Catalysed by bifunctional enzyme CysN/CysC: ABAZ39_06030, ABAZ39_33425; sulfate adenylyltransferase subunit 2: ABAZ39_06025, ABAZ39_33430.
- L-Asparagine <=> L-Aspartate. ATP + L-Aspartate + L-Glutamine + H2O <=> AMP + Diphosphate + L-Asparagine + L-Glutamate (R00578, EC 6.3.5.4). Catalysed by asparagine synthase (glutamine-hydrolysing): ABAZ39_04840, ABAZ39_20710, ABAZ39_24875.
- N-Acetylornithine <=> L-Ornithine. N-Acetylornithine + H2O <=> Acetate + L-Ornithine (R00669, EC 3.5.1.16). Catalysed by acetylornithine deacetylase: ABAZ39_10890, ABAZ39_23765, ABAZ39_24500, ABAZ39_31395.
- (S)-Lactate <=> Pyruvate. (S)-Lactate + NAD+ <=> Pyruvate + NADH + H+ (R00703, EC 1.1.1.27). Catalysed by L-lactate dehydrogenase: ABAZ39_14535.
- Ethanol <=> Acetaldehyde. Ethanol + NAD+ <=> Acetaldehyde + NADH + H+ (R00754, EC 1.1.1.1). Catalysed by S-(hydroxymethyl)glutathione dehydrogenase / alcohol dehydrogenase: ABAZ39_22405; acetaldehyde dehydrogenase / alcohol dehydrogenase: ABAZ39_32640; alcohol dehydrogenase, propanol-preferring: ABAZ39_11655.
- 5-Phosphoribosylamine <=> 5-Phospho-alpha-D-ribose 1-diphosphate. 5-Phosphoribosylamine + Diphosphate + L-Glutamate <=> L-Glutamine + 5-Phospho-alpha-D-ribose 1-diphosphate + H2O (R01072, EC 2.4.2.14). Catalysed by amidophosphoribosyltransferase: ABAZ39_06215.
- L-Leucine <=> 4-Methyl-2-oxopentanoate. L-Leucine + H2O + NAD+ <=> 4-Methyl-2-oxopentanoate + Ammonia + NADH + H+ (R01088, EC 1.4.1.9). Catalysed by leucine dehydrogenase: ABAZ39_32405.
- L-Leucine <=> 4-Methyl-2-oxopentanoate. L-Leucine + 2-Oxoglutarate <=> 4-Methyl-2-oxopentanoate + L-Glutamate (R01090, EC 2.6.1.42). Catalysed by branched-chain amino acid aminotransferase: ABAZ39_12090, ABAZ39_19745, ABAZ39_26885.
- Butanoyl-CoA <=> Crotonoyl-CoA. Butanoyl-CoA + FAD <=> FADH2 + Crotonoyl-CoA (R01175, EC 1.3.8.1, 1.3.8.7). Catalysed by butyryl-CoA dehydrogenase: ABAZ39_24630; acyl-CoA dehydrogenase: ABAZ39_05145, ABAZ39_15055, ABAZ39_20935, ABAZ39_20975, ABAZ39_25230, ABAZ39_29060.
- Phenyllactate <=> Phenylpyruvate. Phenyllactate + NAD+ <=> Phenylpyruvate + NADH + H+ (R01370, EC 1.1.1.237). Catalysed by hydroxycarboxylate dehydrogenase B: ABAZ39_18425.
- Phenyllactate <=> Phenylpyruvate. Phenyllactate + NADP+ <=> Phenylpyruvate + NADPH + H+ (R01371, EC 1.1.1.237). Catalysed by hydroxycarboxylate dehydrogenase B: ABAZ39_18425.
- alpha-D-Glucose <=> beta-D-Glucose (R01602, EC 5.1.3.3). Catalysed by aldose 1-epimerase: ABAZ39_17655, ABAZ39_31640.
- beta-D-Glucose <=> beta-D-Glucose 6-phosphate. ATP + beta-D-Glucose <=> ADP + beta-D-Glucose 6-phosphate (R01600, EC 2.7.1.2). Catalysed by glucokinase: ABAZ39_10170.
- Apo-[acyl-carrier protein] <=> Acyl-carrier protein. CoA + Apo-[acyl-carrier protein] <=> Adenosine 3',5'-bisphosphate + Acyl-carrier protein (R01625, EC 2.7.8.7). Catalysed by holo-[acyl-carrier protein] synthase: ABAZ39_17750.
- alpha-D-Glucose <=> alpha-D-Glucose 6-phosphate. ATP + alpha-D-Glucose <=> ADP + alpha-D-Glucose 6-phosphate (R01786, EC 2.7.1.2). Catalysed by glucokinase: ABAZ39_10170.
- N-Acetylornithine <=> N-Acetyl-L-glutamate 5-semialdehyde. N-Acetylornithine + 2-Oxoglutarate <=> N-Acetyl-L-glutamate 5-semialdehyde + L-Glutamate (R02283, EC 2.6.1.11). Catalysed by acetylornithine/N-succinyldiaminopimelate aminotransferase: ABAZ39_15375.
- Bilirubin beta-diglucuronide <=> D-Urobilinogen. Bilirubin beta-diglucuronide + 2 H2O + 3 Reduced acceptor <=> D-Urobilinogen + 2 D-Glucuronate + 3 Acceptor (R04979, EC 3.2.1.31). Catalysed by beta-glucuronidase: ABAZ39_28260.
- Prunasin <=> Mandelonitrile. Prunasin + H2O <=> Mandelonitrile + D-Glucose (R02558, EC 3.2.1.21). Catalysed by beta-glucosidase: ABAZ39_20100, ABAZ39_24520, ABAZ39_24555, ABAZ39_24560.
- (R,R)-Butane-2,3-diol <=> (R)-Acetoin. (R,R)-Butane-2,3-diol + NAD+ <=> (R)-Acetoin + NADH + H+ (R02946, EC 1.1.1.4). Catalysed by meso-butanediol dehydrogenase / (S,S)-butanediol dehydrogenase / diacetyl reductase: ABAZ39_10665.
- Prunasin <=> Amygdalin. Prunasin + D-Glucose <=> Amygdalin + H2O (R02985, EC 3.2.1.21). Catalysed by beta-glucosidase: ABAZ39_20100, ABAZ39_24520, ABAZ39_24555, ABAZ39_24560.
- (S)-3-Hydroxybutanoyl-CoA <=> Crotonoyl-CoA. (S)-3-Hydroxybutanoyl-CoA <=> Crotonoyl-CoA + H2O (R03026, EC 4.2.1.150, 4.2.1.17). Catalysed by enoyl-CoA hydratase: ABAZ39_14585; short-chain-enoyl-CoA hydratase: ABAZ39_01780, ABAZ39_05650, ABAZ39_28325, ABAZ39_29050.
- (S)-2-Methylbutanoyl-CoA <=> 2-Methylbut-2-enoyl-CoA. (S)-2-Methylbutanoyl-CoA + Acceptor <=> 2-Methylbut-2-enoyl-CoA + Reduced acceptor (R03172, EC 1.3.8.1, 1.3.8.7). Catalysed by butyryl-CoA dehydrogenase: ABAZ39_24630; acyl-CoA dehydrogenase: ABAZ39_05145, ABAZ39_15055, ABAZ39_20935, ABAZ39_20975, ABAZ39_25230, ABAZ39_29060.
- (R)-3-(4-Hydroxyphenyl)lactate <=> 3-(4-Hydroxyphenyl)pyruvate. (R)-3-(4-Hydroxyphenyl)lactate + NAD+ <=> 3-(4-Hydroxyphenyl)pyruvate + NADH + H+ (R03337, EC 1.1.1.237). Catalysed by hydroxycarboxylate dehydrogenase B: ABAZ39_18425.
- (R)-3-(4-Hydroxyphenyl)lactate <=> 3-(4-Hydroxyphenyl)pyruvate. (R)-3-(4-Hydroxyphenyl)lactate + NADP+ <=> 3-(4-Hydroxyphenyl)pyruvate + NADPH + H+ (R03339, EC 1.1.1.237). Catalysed by hydroxycarboxylate dehydrogenase B: ABAZ39_18425.
- (S,S)-Butane-2,3-diol <=> (S)-Acetoin. (S,S)-Butane-2,3-diol + NAD+ <=> (S)-Acetoin + NADH + H+ (R03707, EC 1.1.1.76). Catalysed by meso-butanediol dehydrogenase / (S,S)-butanediol dehydrogenase / diacetyl reductase: ABAZ39_10665.
- 5-Phosphoribosylamine <=> 5'-Phosphoribosylglycinamide. ATP + 5-Phosphoribosylamine + Glycine <=> ADP + Orthophosphate + 5'-Phosphoribosylglycinamide (R04144, EC 6.3.4.13). Catalysed by phosphoribosylamine---glycine ligase: ABAZ39_11050.
- 5'-Phosphoribosylglycinamide <=> 5'-Phosphoribosyl-N-formylglycinamide. 10-Formyltetrahydrofolate + 5'-Phosphoribosylglycinamide <=> Tetrahydrofolate + 5'-Phosphoribosyl-N-formylglycinamide (R04325, EC 2.1.2.2). Catalysed by phosphoribosylglycinamide formyltransferase 1: ABAZ39_19605.
- 5'-Phosphoribosyl-N-formylglycinamide <=> 2-(Formamido)-N1-(5'-phosphoribosyl)acetamidine. ATP + 5'-Phosphoribosyl-N-formylglycinamide + L-Glutamine + H2O <=> ADP + Orthophosphate + 2-(Formamido)-N1-(5'-phosphoribosyl)acetamidine + L-Glutamate (R04463, EC 6.3.5.3). Catalysed by phosphoribosylformylglycinamidine synthase subunit PurS: ABAZ39_11155; phosphoribosylformylglycinamidine synthase subunit PurQ / glutaminase: ABAZ39_11180; phosphoribosylformylglycinamidine synthase subunit PurL: ABAZ39_11185.
- 2-(Formamido)-N1-(5'-phosphoribosyl)acetamidine <=> Aminoimidazole ribotide. ATP + 2-(Formamido)-N1-(5'-phosphoribosyl)acetamidine <=> ADP + Orthophosphate + Aminoimidazole ribotide (R04208, EC 6.3.3.1). Catalysed by phosphoribosylformylglycinamidine cyclo-ligase: ABAZ39_19600.
- Aminoimidazole ribotide <=> 5-Carboxyamino-1-(5-phospho-D-ribosyl)imidazole. ATP + Aminoimidazole ribotide + HCO3- <=> ADP + Orthophosphate + 5-Carboxyamino-1-(5-phospho-D-ribosyl)imidazole (R07404, EC 6.3.4.18). Catalysed by 5-(carboxyamino)imidazole ribonucleotide synthase: ABAZ39_09395.
- 5-Carboxyamino-1-(5-phospho-D-ribosyl)imidazole <=> 1-(5-Phospho-D-ribosyl)-5-amino-4-imidazolecarboxylate (R07405, EC 5.4.99.18). Catalysed by 5-(carboxyamino)imidazole ribonucleotide mutase: purE (ABAZ39_09390).
- 1-(5-Phospho-D-ribosyl)-5-amino-4-imidazolecarboxylate <=> 1-(5'-Phosphoribosyl)-5-amino-4-(N-succinocarboxamide)-imidazole. ATP + 1-(5-Phospho-D-ribosyl)-5-amino-4-imidazolecarboxylate + L-Aspartate <=> ADP + Orthophosphate + 1-(5'-Phosphoribosyl)-5-amino-4-(N-succinocarboxamide)-imidazole (R04591, EC 6.3.2.6). Catalysed by phosphoribosylaminoimidazole-succinocarboxamide synthase: ABAZ39_11150, ABAZ39_21500.
- 1-(5'-Phosphoribosyl)-5-amino-4-(N-succinocarboxamide)-imidazole <=> 1-(5'-Phosphoribosyl)-5-amino-4-imidazolecarboxamide. 1-(5'-Phosphoribosyl)-5-amino-4-(N-succinocarboxamide)-imidazole <=> Fumarate + 1-(5'-Phosphoribosyl)-5-amino-4-imidazolecarboxamide (R04559, EC 4.3.2.2). Catalysed by adenylosuccinate lyase: ABAZ39_11135.
- 1-(5'-Phosphoribosyl)-5-amino-4-imidazolecarboxamide <=> 1-(5'-Phosphoribosyl)-5-formamido-4-imidazolecarboxamide. 10-Formyltetrahydrofolate + 1-(5'-Phosphoribosyl)-5-amino-4-imidazolecarboxamide <=> Tetrahydrofolate + 1-(5'-Phosphoribosyl)-5-formamido-4-imidazolecarboxamide (R04560, EC 2.1.2.3). Catalysed by phosphoribosylaminoimidazolecarboxamide formyltransferase / IMP cyclohydrolase: purH.
- 5'-Phosphoribosylglycinamide <=> 5'-Phosphoribosyl-N-formylglycinamide. Formate + ATP + 5'-Phosphoribosylglycinamide <=> ADP + Orthophosphate + 5'-Phosphoribosyl-N-formylglycinamide (R06974, EC 6.3.1.21). Catalysed by phosphoribosylglycinamide formyltransferase 2: purT (ABAZ39_30475).
- (2S,3S)-3-Hydroxy-2-methylbutanoyl-CoA <=> 2-Methylbut-2-enoyl-CoA. (2S,3S)-3-Hydroxy-2-methylbutanoyl-CoA <=> 2-Methylbut-2-enoyl-CoA + H2O (R04204, EC 4.2.1.17). Catalysed by enoyl-CoA hydratase: ABAZ39_14585.
- 2-Octaprenyl-6-methoxy-1,4-benzoquinone <=> 2-Octaprenyl-3-methyl-6-methoxy-1,4-benzoquinone. 2-Octaprenyl-6-methoxy-1,4-benzoquinone + S-Adenosyl-L-methionine <=> 2-Octaprenyl-3-methyl-6-methoxy-1,4-benzoquinone + S-Adenosyl-L-homocysteine (R04990). Catalysed by demethylmenaquinone methyltransferase / 2-methoxy-6-polyprenyl-1,4-benzoquinol methylase: ubiE.
- Ethanol <=> Acetaldehyde. Ethanol + 2 Ferricytochrome c <=> 2 Ferrocytochrome c + Acetaldehyde + 2 H+ (R05198, EC 1.1.2.8). Catalysed by alcohol dehydrogenase (cytochrome c): ABAZ39_02360, ABAZ39_29210.
- 2-Octaprenyl-3-methyl-5-hydroxy-6-methoxy-1,4-benzoquinone <=> Ubiquinone-8. 2-Octaprenyl-3-methyl-5-hydroxy-6-methoxy-1,4-benzoquinone + S-Adenosyl-L-methionine <=> Ubiquinone-8 + S-Adenosyl-L-homocysteine (R05614, EC 2.1.1.64). Catalysed by 2-polyprenyl-6-hydroxyphenyl methylase / 3-demethylubiquinone-9 3-methyltransferase: ABAZ39_15510.
- Diplopterol <=> Squalene. Squalene + H2O <=> Diplopterol (R07323, EC 4.2.1.129). Catalysed by squalene-hopene/tetraprenyl-beta-curcumene cyclase: ABAZ39_20220.
- dTDP-6-deoxy-beta-L-talose <=> dTDP-L-rhamnose (R10279, EC 5.1.3.25). Catalysed by dTDP-L-rhamnose 4-epimerase: ABAZ39_26360.
- meso-2,3-Butanediol <=> (R)-Acetoin. meso-2,3-Butanediol + NAD+ <=> (R)-Acetoin + NADH + H+ (R10505, EC 1.1.1.-). Catalysed by meso-butanediol dehydrogenase / (S,S)-butanediol dehydrogenase / diacetyl reductase: ABAZ39_10665.
- UDP-glucose <=> D-Glucose 1-phosphate. UTP + D-Glucose 1-phosphate <=> Diphosphate + UDP-glucose (R00289, EC 2.7.7.9). Catalysed by UTP--glucose-1-phosphate uridylyltransferase: ABAZ39_31440.
- D-Fructose <=> D-Fructose 6-phosphate. ATP + D-Fructose <=> ADP + D-Fructose 6-phosphate (R00760, EC 2.7.1.4). Catalysed by fructokinase: ABAZ39_03460, ABAZ39_07030.
- Sucrose <=> D-Fructose. Sucrose + H2O <=> D-Fructose + D-Glucose (R00801, EC 3.2.1.20). Catalysed by alpha-glucosidase: ABAZ39_17315, ABAZ39_24255, ABAZ39_28240.
- UDP-glucose <=> alpha,alpha'-Trehalose 6-phosphate. UDP-glucose + alpha-D-Glucose 6-phosphate <=> UDP + alpha,alpha'-Trehalose 6-phosphate (R02737, EC 2.4.1.15). Catalysed by trehalose 6-phosphate synthase: ABAZ39_10165.
- alpha,alpha'-Trehalose 6-phosphate <=> alpha,alpha-Trehalose. alpha,alpha'-Trehalose 6-phosphate + H2O <=> alpha,alpha-Trehalose + Orthophosphate (R02778, EC 3.1.3.12). Catalysed by trehalose 6-phosphate phosphatase: ABAZ39_03475.
- Enzyme N6-(dihydrolipoyl)lysine + NAD+ <=> Enzyme N6-(lipoyl)lysine + NADH + H+ (R07618, EC 1.8.1.4). Catalysed by dihydrolipoyl dehydrogenase: ABAZ39_02060, ABAZ39_17550.

Other genes on the map
- ABAZ39_07530: pyruvate kinase [K01006; EC 2.7.9.1]
- ABAZ39_31500: pyruvate phosphate dikinase [K01006; EC 2.7.9.1]
- ABAZ39_05960: phosphate acyltransferase [K03621; EC 2.3.1.274]
- ABAZ39_07085: carbon-nitrogen hydrolase [K12251; EC 3.5.1.53]
- ABAZ39_27810: hypothetical protein [K24843]

Modules complete in this genome
- Valine/isoleucine biosynthesis, pyruvate => valine / 2-oxobutanoate => isoleucine (M00019)
- Cysteine biosynthesis, serine => cysteine (M00021)
- Shikimate pathway, phosphoenolpyruvate + erythrose-4P => chorismate (M00022)
- Tryptophan biosynthesis, chorismate => tryptophan (M00023)
- Histidine biosynthesis, PRPP => histidine (M00026)
- Glyoxylate cycle (M00012)
- Pantothenate biosynthesis, valine/L-aspartate => pantothenate (M00119)
- Threonine biosynthesis, aspartate => homoserine => threonine (M00018)
- Trehalose biosynthesis, D-glucose-1P => trehalose (M00565)
- Leucine biosynthesis, 2-oxoisovalerate => 2-oxoisocaproate (M00432)
- dTDP-L-Rha biosynthesis, Glc-1P => dTDP-L-Rha (M00793)
